beta-Alanine metabolism in an organism or community that the file does not name
Subsystem of BF_RA (itsamit/BovineGut), a genome-scale metabolic model of an organism or community that the file does not name. It holds 12 reactions and 17 genes.
The model file names no subsystems; reactions are grouped by the subsystem or pathway that their identifiers have in BiGG, VMH, KEGG or MetaCyc, so a group may be only a fragment of its pathway.

1. N-Acetyl-beta-alanine amidohydrolase, EC 3.5.1.21
   N-Acetyl-beta-alanine + H2O <=> beta-Alanine + Acetate  (c0ra)
   Genes: fig|6666666.1104744.peg.2795

2. beta alanine 2 oxoglutarate aminotransferase, EC 2.6.1.19, 2.6.1.55
   2-Oxoglutarate + beta-Alanine <=> L-Glutamate + 3-Oxopropanoate  (c0ra)
   Genes: fig|6666666.1104744.peg.462 or fig|6666666.1104744.peg.461

3. Pantoate beta alanine ligase AMP forming, EC 6.3.2.1
   Pantoate + ATP + beta-Alanine => PPi + AMP + 2 H+ + PAN  (c0ra)
   Genes: fig|6666666.1104744.peg.2736

4. 3-Hydroxypropionyl-CoA hydro-lyase, EC 4.2.1.116, 4.2.1.17
   3-Hydroxypropanoyl-CoA <=> Acrylyl-CoA + H2O  (c0ra)
   Genes: fig|6666666.1104744.peg.2088

5. beta alanyl CoA ammonia lyase acryloyl CoA forming, EC 4.3.1.6
   beta-Alanyl-CoA <=> NH3 + Acrylyl-CoA  (c0ra)
   Genes: fig|6666666.1104744.peg.2238

6. L aspartate 1 carboxy lyase beta alanine forming, EC 4.1.1.11, 4.1.1.15
   L-Aspartate + H+ => CO2 + beta-Alanine  (c0ra)
   Genes: fig|6666666.1104744.peg.2737 or fig|6666666.1104744.peg.2994 or fig|6666666.1104744.peg.1341

7. N-Acetyl-beta-alanine amidohydrolase, EC 3.5.1.21
   N-Acetyl-beta-alanine + H2O <=> beta-Alanine + Acetate  (c0bf)
   Genes: fig|6666666.1032887.peg.859

8. beta alanine 2 oxoglutarate aminotransferase, EC 2.6.1.19, 2.6.1.55
   2-Oxoglutarate + beta-Alanine <=> L-Glutamate + 3-Oxopropanoate  (c0bf)
   Genes: fig|6666666.1032887.peg.1385

9. 3 aminopropanal NAD plus oxidoreductase, EC 1.2.1.-, 1.2.1.19, 1.2.1.3
   NADH + 2 H+ + beta-Alanine <=> 3-Aminopropanal + H2O + NAD  (c0bf)
   Genes: fig|6666666.1032887.peg.4136

10. Pantoate beta alanine ligase AMP forming, EC 6.3.2.1
   Pantoate + ATP + beta-Alanine => PPi + AMP + 2 H+ + PAN  (c0bf)
   Genes: fig|6666666.1032887.peg.835

11. beta alanyl CoA ammonia lyase acryloyl CoA forming, EC 4.3.1.6
   beta-Alanyl-CoA <=> Acrylyl-CoA + NH3  (c0bf)
   Genes: fig|6666666.1032887.peg.19

12. L aspartate 1 carboxy lyase beta alanine forming, EC 4.1.1.11, 4.1.1.15
   L-Aspartate + H+ => CO2 + beta-Alanine  (c0bf)
   Genes: fig|6666666.1032887.peg.834 or fig|6666666.1032887.peg.2964 or fig|6666666.1032887.peg.772